SRR9275180.asm1 (Gibbons-Lab/2021_microbiome_course_data): Butanoate metabolism
Organism: an organism or community that the file does not name
13 reactions and 8 genes.
The model file names no subsystems; reactions are grouped by the subsystem or pathway that their identifiers have in BiGG, VMH, KEGG or MetaCyc, so a group may be only a fragment of its pathway.

reaction | equation | compartment | EC | gene rule | PMID
Alcohol dehydrogenase (butanol) NADP depnedent | Butanol + NADP+ -> Butanal + H+ + NADPH | cytosol | 1.1.1.-, 1.1.1.1, 1.1.1.188, 1.1.1.2, 1.1.1.21 | k141_61_73 | -
Butanol synthase | Butanal + H+ + NADH <-> 1-Butanol + NAD+ | cytosol | 1.1.1.- | k141_61_73 | -
Butanol synthase (NADPH) | Butanal + H+ + NADPH -> 1-Butanol + NADP+ | cytosol | 1.1.1.-, 1.1.1.1, 1.1.1.188, 1.1.1.2, 1.1.1.21 | k141_10_1 or k141_61_73 | -
3-HYDROXYBUTYRATE-DEHYDROGENASE-RXN | (R)-3-Hydroxybutanoate + NAD+ <-> Acetoacetate + H+ + NADH | cytosol | 1.1.1.30 | k141_40_6 | -
BNOCA | Butanoyl-CoA + H+ + NADPH -> Butanal + CoA + NADP+ | cytosol | - | k141_61_73 | -
Butyryl-coA reductase (NADH) | Butanoyl-CoA + H+ + NADH -> Butanal + CoA + NAD+ | cytosol | 1.2.1.10, 1.2.1.57, 1.2.1.87 | k141_61_73 | -
R R  butanediol dehydrogenase | R R 2 3 Butanediol + NAD+ <-> R Acetoin + H+ + NADH | cytosol | 1.1.1.4 | k141_61_77 | -
Butyrate kinase | ATP + Butyrate (n-C4:0) <-> ADP + Butanoyl phosphate | cytosol | 2.7.2.7 | - | -
Phosphate butyryltransferase | Butanoyl-CoA + Phosphate <-> Butanoyl phosphate + CoA | cytosol | 2.3.1.19 | k141_82_70 | -
3-Hydroxybutanoyl-CoA:NADP+ oxidoreductase | Acetoacetyl-CoA + H+ + NADPH <-> (S)-3-Hydroxybutanoyl-CoA + NADP+ | cytosol | 1.1.1.157, 1.1.1.35 | k141_16_73 | -
HCO3 equilibration reaction | CO2 + H2O <-> H+ + Bicarbonate | cytosol | 4.2.1.1 | k141_41_11 (can also be spontaneous) | -
HMGL_2 | Hydroxymethylglutaryl CoA -> Acetoacetate + Acetyl-CoA | cytosol | - | k141_16_73 | -
AAAN | Acetaldehyde + Acetyl-CoA + H+ + NADH <-> S-acetoin + CoA + NAD+ | cytosol | - | k141_45_13 | -

Genes: k141_45_13, k141_61_73, k141_40_6, k141_61_77, k141_10_1, k141_16_73, k141_41_11, k141_82_70